Path2Models BMID000000141230: Linoleic acid metabolism
Organism: Spirosoma linguale (strain ATCC 33905 / DSM 74 / LMG 10896)
1 reaction and 5 genes.
The model assigns no subsystems; reactions are grouped by the KEGG pathway of their KEGG reaction, so a group may be only a fragment of its pathway. Arrows are two-way because the pipeline did not curate directions.

1. Linoleoyl-CoA,hydrogen-donor:oxygen oxidoreductase (MNXR60361_i), EC 1.14.19.-, 1.14.19.3
   2 H2O + gamma-linolenate + an oxidized electron acceptor <=> AH2 + linoleate + dioxygen  (intracellular)
   Genes: Slin_4655 or MetaCyc_GHKB_1359_MONOMER or MetaCyc_GHKB_3589_MONOMER or MetaCyc_GHKB_5018_MONOMER or MetaCyc_GHKB_6690_MONOMER
   KEGG R07063

Genes: Slin_4655, MetaCyc_GHKB_1359_MONOMER, MetaCyc_GHKB_3589_MONOMER, MetaCyc_GHKB_5018_MONOMER, MetaCyc_GHKB_6690_MONOMER